# Cardiolipin Biosynthesis CL(16:0/18:1(9Z)/22:5(7Z,10Z,13Z,16Z,19Z)/18:2(9Z,12Z)) (SMP0280670)

Organism: Mus musculus
Category: Metabolite Pathway / Metabolic

## Description
Cardiolipin (CL) is an important component of the inner mitochondrial membrane where it constitutes about 20% of the total lipid composition. It is essential for the optimal function of numerous enzymes that are involved in mitochondrial energy metabolism (Wikipedia). Cardiolipin biosynthesis occurs mainly in the mitochondria, but there also exists an alternative synthesis route for CDP-diacylglycerol that takes place in the endoplasmic reticulum. This second route may supplement this pathway. All membrane-localized enzymes are coloured dark green in the image. First, dihydroxyacetone phosphate (or glycerone phosphate) from glycolysis is used by the cytosolic enzyme glycerol-3-phosphate dehydrogenase [NAD(+)] to synthesize sn-glycerol 3-phosphate. Second, the mitochondrial outer membrane enzyme glycerol-3-phosphate acyltransferase esterifies an acyl-group to the sn-1 position of sn-glycerol 3-phosphate to form 1-acyl-sn-glycerol 3-phosphate (lysophosphatidic acid or LPA). Third, the enzyme 1-acyl-sn-glycerol-3-phosphate acyltransferase converts LPA into phosphatidic acid (PA or 1,2-diacyl-sn-glycerol 3-phosphate) by esterifying an acyl-group to the sn-2 position of the glycerol backbone. PA is then transferred to the inner mitochondrial membrane to continue cardiolipin synthesis. Fourth, magnesium-dependent phosphatidate cytidylyltransferase catalyzes the conversion of PA into CDP-diacylglycerol. Fifth, CDP-diacylglycerol--glycerol-3-phosphate 3-phosphatidyltransferase synthesizes phosphatidylglycerophosphate (PGP). Sixth, phosphatidylglycerophosphatase and protein-tyrosine phosphatase dephosphorylates PGP to form phosphatidylglycerol (PG). Last, cardiolipin synthase catalyzes the synthesis of cardiolipin by transferring a phosphatidyl group from a second CDP-diacylglycerol to PG. It requires a divalent metal cation cofactor.

## References
PMID 3027100, PMID 3755721, PMID 3015943, PMID 1721057, PMID 16682971, PMID 16141072